AGORA2 Enterococcus faecalis Merz151: Purine synthesis
Organism: Enterococcus faecalis Merz151
11 reactions and 13 genes.

1. adenylsuccinate lyase, EC 4.3.2.2
   N6-(1,2-Dicarboxyethyl)-AMP <-> AMP + Fumarate  (cytosol)
   Genes: WOE_RS14405

2. adenylosuccinate lyase, EC 4.3.2.2
   (S)-2-[5-Amino-1-(5-phospho-D-ribosyl)imidazole-4-carboxamido]succinate <-> 5-Amino-1-(5-Phospho-D-ribosyl)imidazole-4-carboxamide + Fumarate  (cytosol)
   Genes: WOE_RS14405

3. Phosphoribosylaminoimidazolecarboxamide Formyltransferase, EC 2.1.2.3
   10-Formyltetrahydrofolate + 5-Amino-1-(5-Phospho-D-ribosyl)imidazole-4-carboxamide <-> 5-Formamido-1-(5-phospho-D-ribosyl)imidazole-4-carboxamide + 5,6,7,8-Tetrahydrofolate  (cytosol)
   Genes: 1169304.3.1676_12.peg

4. IMP Cyclohydrolase, EC 2.1.2.3, 3.5.4.10
   H2O + IMP <-> 5-Formamido-1-(5-phospho-D-ribosyl)imidazole-4-carboxamide  (cytosol)
   Genes: 1169304.3.1676_12.peg

5. Glutamine Phosphoribosyldiphosphate Amidotransferase, EC 2.4.2.14
   L-glutamine + H2O + 5-Phospho-alpha-D-ribose 1-diphosphate -> L-glutamate + Diphosphate + 5-Phospho-beta-D-ribosylamine  (cytosol)
   Genes: 1169304.3.1679.peg

6. phosphoribosylglycinamide synthetase, EC 6.3.4.13
   ATP + Glycine + 5-Phospho-beta-D-ribosylamine -> ADP + N1-(5-Phospho-D-ribosyl)glycinamide + H+ + phosphate  (cytosol)
   Genes: 1169304.3.1675.peg

7. phosphoribosylglycinamide formyltransferase, irreversible, EC 2.1.2.2
   10-Formyltetrahydrofolate + N1-(5-Phospho-D-ribosyl)glycinamide -> N2-Formyl-N1-(5-phospho-D-ribosyl)glycinamide + H+ + 5,6,7,8-Tetrahydrofolate  (cytosol)
   Genes: 1169304.3.1677_3.peg

8. Phosphoribosylformylglycinamidine Synthase, EC 6.3.5.3
   ATP + N2-Formyl-N1-(5-phospho-D-ribosyl)glycinamide + L-glutamine + H2O -> ADP + 2-(Formamido)-N1-(5-phospho-D-ribosyl)acetamidine + L-glutamate + H+ + phosphate  (cytosol)
   Genes: 1169304.3.1680_5.peg or 1169304.3.1681_6.peg or 1169304.3.1682_7.peg

9. phosphoribosylaminoimidazole synthase, EC 6.3.3.1
   ATP + 2-(Formamido)-N1-(5-phospho-D-ribosyl)acetamidine -> ADP + 5-amino-1-(5-phospho-D-ribosyl)imidazole + 2 H+ + phosphate  (cytosol)
   Genes: 1169304.3.1678_8.peg

10. Phosphoribosylaminoimidazole carboxylase, EC 4.1.1.21
   5-amino-1-(5-phospho-D-ribosyl)imidazole + ATP + Bicarbonate -> 5-amino-1-(5-phospho-D-ribosyl)imidazole-4-carboxylate + ADP + H+ + phosphate  (cytosol)
   Genes: 1169304.3.1684_9.peg or 1169304.3.1685_22.peg or 1169304.3.2046_9.peg

11. phosphoribosylaminoimidazolesuccinocarboxamide synthase, EC 6.3.2.6
   5-amino-1-(5-phospho-D-ribosyl)imidazole-4-carboxylate + L-aspartate + ATP -> (S)-2-[5-Amino-1-(5-phospho-D-ribosyl)imidazole-4-carboxamido]succinate + ADP + H+ + phosphate  (cytosol)
   Genes: 1169304.3.1683_10.peg